# Metabolic pathways - Halapricum salinum (part 2 of 5)
KEGG pathway hsn01100
Organism: Halapricum salinum (Prokaryotes > Archaea > Methanobacteriota > Halapricum)
Genes are placed on KEGG's reference pathway by orthology. The organism may not use every step.

[Pentose bisphosphate pathway (nucleoside degradation), archaea, nucleoside/NMP => 3-PGA/glycerone phosphate (module M00968, complete in this genome)]
6) New starting compound: UMP <=> D-Ribose 1,5-bisphosphate. Reaction R10838. No gene is listed for this step.
7) D-Ribose 1,5-bisphosphate <=> D-Ribulose 1,5-bisphosphate (R10555, EC 5.3.1.29). Catalysed by ribose 1,5-bisphosphate isomerase: DV733_06015, DV733_10460.
8) D-Ribulose 1,5-bisphosphate <=> 3-Phospho-D-glycerate. D-Ribulose 1,5-bisphosphate + Oxygen <=> 3-Phospho-D-glycerate + 2-Phosphoglycolate (R03140, EC 4.1.1.39). Catalysed by ribulose-bisphosphate carboxylase large chain: rbcL (DV733_16125).
9) From the product of step 7: D-Ribulose 1,5-bisphosphate <=> D-Ribulose 1-phosphate. Reaction R13090. No gene is listed for this step.
10) D-Ribulose 1-phosphate <=> Glycerone phosphate. Reaction R12696. No gene is listed for this step.

[Thiamine biosynthesis, archaea, AIR (+ NAD+) => TMP/TPP (module M00896, complete in this genome)]
1) Glycine + NAD+ <=> ADP-5-ethyl-4-methylthiazole-2-carboxylate. NAD+ + Glycine + Hydrogen sulfide <=> Nicotinamide + ADP-5-ethyl-4-methylthiazole-2-carboxylate + 3 H2O (R12026, EC 2.4.2.59). Catalysed by sulfide-dependent adenosine diphosphate thiazole synthase: DV733_09670.
2) ADP-5-ethyl-4-methylthiazole-2-carboxylate <=> 2-(2-Carboxy-4-methylthiazol-5-yl)ethyl phosphate. Reaction R10711. No gene is listed for this step.
3) New starting compound: Aminoimidazole ribotide <=> 4-Amino-2-methyl-5-(phosphooxymethyl)pyrimidine. Aminoimidazole ribotide + S-Adenosyl-L-methionine <=> 4-Amino-2-methyl-5-(phosphooxymethyl)pyrimidine + 5'-Deoxyadenosine + L-Methionine + Formate + CO (R03472, EC 4.1.99.17). Catalysed by phosphomethylpyrimidine synthase: DV733_10025.
4) 4-Amino-2-methyl-5-(phosphooxymethyl)pyrimidine <=> 4-Amino-5-hydroxymethyl-2-methylpyrimidine diphosphate. ATP + 4-Amino-2-methyl-5-(phosphooxymethyl)pyrimidine <=> ADP + 4-Amino-5-hydroxymethyl-2-methylpyrimidine diphosphate (R04509, EC 2.7.4.7). Catalysed by hydroxymethylpyrimidine kinase / phosphomethylpyrimidine kinase / thiamine-phosphate diphosphorylase: thiD (DV733_06810).
5) 4-Amino-5-hydroxymethyl-2-methylpyrimidine diphosphate + 2-(2-Carboxy-4-methylthiazol-5-yl)ethyl phosphate <=> Thiamin monophosphate. 4-Amino-5-hydroxymethyl-2-methylpyrimidine diphosphate + 2-(2-Carboxy-4-methylthiazol-5-yl)ethyl phosphate <=> Thiamin monophosphate + Diphosphate + CO2 (R10712, EC 2.5.1.3). Catalysed by thiamine-phosphate pyrophosphorylase: thiE (DV733_06180); hydroxymethylpyrimidine kinase / phosphomethylpyrimidine kinase / thiamine-phosphate diphosphorylase: thiD.
6) Thiamin monophosphate <=> Thiamin diphosphate. ATP + Thiamin monophosphate <=> ADP + Thiamin diphosphate (R00617, EC 2.7.4.16). Catalysed by thiamine-monophosphate kinase: thiL (DV733_03255).

[Adenine ribonucleotide biosynthesis, IMP => ADP,ATP (module M00049, complete in this genome)]
1) IMP <=> N6-(1,2-Dicarboxyethyl)-AMP. GTP + IMP + L-Aspartate <=> GDP + Orthophosphate + N6-(1,2-Dicarboxyethyl)-AMP (R01135, EC 6.3.4.4). Catalysed by adenylosuccinate synthase: DV733_02155.
2) N6-(1,2-Dicarboxyethyl)-AMP <=> AMP. N6-(1,2-Dicarboxyethyl)-AMP <=> Fumarate + AMP (R01083, EC 4.3.2.2). Catalysed by adenylosuccinate lyase: DV733_01965.
3) AMP <=> ADP. ATP + AMP <=> 2 ADP (R00127, EC 2.7.4.3). Catalysed by adenylate kinase: DV733_13485; adenylate kinase: DV733_16450.
4) ADP <=> ATP. ATP + NDP <=> ADP + Nucleoside triphosphate (R00331, EC 2.7.4.6). Catalysed by nucleoside-diphosphate kinase: DV733_00740.

[Isoleucine biosynthesis, pyruvate => 2-oxobutanoate (module M00535, complete in this genome)]
1) Pyruvate <=> (R)-2-Methylmalate. Acetyl-CoA + Pyruvate + H2O <=> (R)-2-Methylmalate + CoA (R07399, EC 2.3.3.21). Catalysed by (R)-citramalate synthase: DV733_08015.
2) (R)-2-Methylmalate <=> 2-Methylmaleate. (R)-2-Methylmalate <=> 2-Methylmaleate + H2O (R03896, EC 4.2.1.35). Catalysed by 3-isopropylmalate/(R)-2-methylmalate dehydratase large subunit: leuC (DV733_11725); 3-isopropylmalate/(R)-2-methylmalate dehydratase small subunit: leuD (DV733_11720).
3) 2-Methylmaleate <=> D-erythro-3-Methylmalate. 2-Methylmaleate + H2O <=> D-erythro-3-Methylmalate (R03898, EC 4.2.1.35). Catalysed by 3-isopropylmalate/(R)-2-methylmalate dehydratase large subunit: leuC; 3-isopropylmalate/(R)-2-methylmalate dehydratase small subunit: leuD.
4) D-erythro-3-Methylmalate <=> 2-Oxobutanoate. 2-Oxobutanoate + CO2 + NADH + H+ <=> D-erythro-3-Methylmalate + NAD+ (R00994, EC 1.1.1.85). Catalysed by 3-isopropylmalate dehydrogenase: DV733_01020.

[Glycine cleavage system (module M00621, complete in this genome)]
1) Glycine + Lipoylprotein <=> [Protein]-S8-aminomethyldihydrolipoyllysine + CO2 (R03425, EC 1.4.4.2). Catalysed by glycine cleavage system P protein (glycine dehydrogenase) subunit 1: DV733_12460; glycine cleavage system P protein (glycine dehydrogenase) subunit 2: DV733_12465.
2) [Protein]-S8-aminomethyldihydrolipoyllysine + Tetrahydrofolate <=> Dihydrolipoylprotein + 5,10-Methylenetetrahydrofolate + Ammonia (R04125, EC 2.1.2.10). Catalysed by glycine cleavage system T protein (aminomethyltransferase): gcvT (DV733_02975), DV733_06740.
3) Dihydrolipoylprotein <=> Lipoylprotein. Dihydrolipoylprotein + NAD+ <=> Lipoylprotein + NADH + H+ (R03815, EC 1.8.1.4). Catalysed by dihydrolipoyl dehydrogenase: lpdA.
4) From the substrate of step 2: Glycine + Tetrahydrofolate <=> Ammonia + 5,10-Methylenetetrahydrofolate. Glycine + Tetrahydrofolate + NAD+ <=> 5,10-Methylenetetrahydrofolate + Ammonia + CO2 + NADH + H+ (R01221, EC 1.4.1.27). Catalysed by glycine cleavage system P protein (glycine dehydrogenase) subunit 1: DV733_12460; glycine cleavage system P protein (glycine dehydrogenase) subunit 2: DV733_12465; dihydrolipoyl dehydrogenase: lpdA; glycine cleavage system T protein (aminomethyltransferase): gcvT, DV733_06740; glycine cleavage system H protein: gcvH (DV733_02970).

[Leucine biosynthesis, 2-oxoisovalerate => 2-oxoisocaproate (module M00432, complete in this genome)]
1) 3-Methyl-2-oxobutanoic acid + Acetyl-CoA <=> alpha-Isopropylmalate. alpha-Isopropylmalate + CoA <=> Acetyl-CoA + 3-Methyl-2-oxobutanoic acid + H2O (R01213, EC 2.3.3.13). Catalysed by 2-isopropylmalate synthase: DV733_11750.
2) alpha-Isopropylmalate => (2R,3S)-3-Isopropylmalate. alpha-Isopropylmalate <=> 2-Isopropylmaleate + H2O (R03968, EC 4.2.1.33). Catalysed by 3-isopropylmalate/(R)-2-methylmalate dehydratase large subunit: leuC; 3-isopropylmalate/(R)-2-methylmalate dehydratase small subunit: leuD. Then: (2R,3S)-3-Isopropylmalate <=> 2-Isopropylmaleate + H2O (R04001, EC 4.2.1.33). Catalysed by 3-isopropylmalate/(R)-2-methylmalate dehydratase large subunit: leuC; 3-isopropylmalate/(R)-2-methylmalate dehydratase small subunit: leuD.
3) (2R,3S)-3-Isopropylmalate <=> 4-Methyl-2-oxopentanoate. (2R,3S)-3-Isopropylmalate + NAD+ <=> (2S)-2-Isopropyl-3-oxosuccinate + NADH + H+ (R04426, EC 1.1.1.85). Catalysed by 3-isopropylmalate dehydrogenase: DV733_01020. Then: 4-Methyl-2-oxopentanoate + CO2 <=> (2S)-2-Isopropyl-3-oxosuccinate (R01652). Non-enzymatic.

[dTDP-L-Rha biosynthesis, Glc-1P => dTDP-L-Rha (module M00793, complete in this genome)]
1) D-Glucose 1-phosphate <=> dTDP-glucose. dTTP + D-Glucose 1-phosphate <=> Diphosphate + dTDP-glucose (R02328, EC 2.7.7.24). Catalysed by glucose-1-phosphate thymidylyltransferase: DV733_10790, DV733_11035, DV733_13450, DV733_14320, DV733_15605; UDP-N-acetylglucosamine diphosphorylase / glucose-1-phosphate thymidylyltransferase / UDP-N-acetylgalactosamine diphosphorylase / glucosamine-1-phosphate N-acetyltransferase / galactosamine-1-phosphate N-acetyltransferase: DV733_11360.
2) dTDP-glucose <=> dTDP-4-oxo-6-deoxy-D-glucose. dTDP-glucose <=> dTDP-4-oxo-6-deoxy-D-glucose + H2O (R06513, EC 4.2.1.46). Catalysed by dTDP-glucose 4,6-dehydratase: rfbB (DV733_11050), DV733_11175.
3) dTDP-4-oxo-6-deoxy-D-glucose <=> dTDP-4-dehydro-beta-L-rhamnose (R06514, EC 5.1.3.13). Catalysed by dTDP-4-dehydrorhamnose 3,5-epimerase: DV733_11030.
4) dTDP-4-dehydro-beta-L-rhamnose <=> dTDP-L-rhamnose. dTDP-L-rhamnose + NADP+ <=> dTDP-4-dehydro-beta-L-rhamnose + NADPH + H+ (R02777, EC 1.1.1.133). Catalysed by dTDP-4-dehydrorhamnose reductase: rfbD (DV733_11045).

[UDP-GlcNAc biosynthesis, prokaryotes, Fru-6P => UDP-GlcNAc (module M00909, complete in this genome)]
1) D-Fructose 6-phosphate <=> D-Glucosamine 6-phosphate. L-Glutamine + D-Fructose 6-phosphate <=> L-Glutamate + D-Glucosamine 6-phosphate (R00768, EC 2.6.1.16). Catalysed by glutamine---fructose-6-phosphate transaminase (isomerizing): glmS (DV733_10795).
2) D-Glucosamine 6-phosphate <=> alpha-D-Glucosamine 1-phosphate. alpha-D-Glucosamine 1-phosphate <=> D-Glucosamine 6-phosphate (R02060, EC 5.4.2.10). Catalysed by phosphoglucosamine mutase: glmM (DV733_09695).
3) alpha-D-Glucosamine 1-phosphate <=> N-Acetyl-alpha-D-glucosamine 1-phosphate. Acetyl-CoA + alpha-D-Glucosamine 1-phosphate <=> CoA + N-Acetyl-alpha-D-glucosamine 1-phosphate (R05332, EC 2.3.1.157). Catalysed by UDP-N-acetylglucosamine diphosphorylase / glucose-1-phosphate thymidylyltransferase / UDP-N-acetylgalactosamine diphosphorylase / glucosamine-1-phosphate N-acetyltransferase / galactosamine-1-phosphate N-acetyltransferase: DV733_11360.
4) N-Acetyl-alpha-D-glucosamine 1-phosphate <=> UDP-N-acetyl-alpha-D-glucosamine. UTP + N-Acetyl-alpha-D-glucosamine 1-phosphate <=> Diphosphate + UDP-N-acetyl-alpha-D-glucosamine (R00416, EC 2.7.7.23). Catalysed by UDP-N-acetylglucosamine diphosphorylase / glucose-1-phosphate thymidylyltransferase / UDP-N-acetylgalactosamine diphosphorylase / glucosamine-1-phosphate N-acetyltransferase / galactosamine-1-phosphate N-acetyltransferase: DV733_11360.

[C10-C20 isoprenoid biosynthesis, bacteria (module M00364, complete in this genome)]
1) Dimethylallyl diphosphate + Isopentenyl diphosphate <=> Geranyl diphosphate. Dimethylallyl diphosphate + Isopentenyl diphosphate <=> Diphosphate + Geranyl diphosphate (R01658, EC 2.5.1.1). Catalysed by geranylgeranyl diphosphate synthase, type I: DV733_00905, DV733_06905, DV733_12090.
2) Geranyl diphosphate + Isopentenyl diphosphate <=> trans,trans-Farnesyl diphosphate. Geranyl diphosphate + Isopentenyl diphosphate <=> Diphosphate + trans,trans-Farnesyl diphosphate (R02003, EC 2.5.1.10). Catalysed by geranylgeranyl diphosphate synthase, type I: DV733_00905, DV733_06905, DV733_12090.
3) trans,trans-Farnesyl diphosphate + Isopentenyl diphosphate <=> Geranylgeranyl diphosphate. trans,trans-Farnesyl diphosphate + Isopentenyl diphosphate <=> Diphosphate + Geranylgeranyl diphosphate (R02061, EC 2.5.1.29). Catalysed by geranylgeranyl diphosphate synthase, type I: DV733_00905, DV733_06905, DV733_12090.

[Proline biosynthesis, glutamate => proline (module M00015, complete in this genome)]
1) L-Glutamate <=> L-Glutamyl 5-phosphate. ATP + L-Glutamate <=> ADP + L-Glutamyl 5-phosphate (R00239, EC 2.7.2.11). Catalysed by glutamate 5-kinase: proB (DV733_12605).
2) L-Glutamyl 5-phosphate <=> L-Glutamate 5-semialdehyde. L-Glutamate 5-semialdehyde + Orthophosphate + NADP+ <=> L-Glutamyl 5-phosphate + NADPH + H+ (R03313, EC 1.2.1.41). Catalysed by glutamate-5-semialdehyde dehydrogenase: DV733_12600.
3) L-Glutamate 5-semialdehyde <=> (S)-1-Pyrroline-5-carboxylate. L-Glutamate 5-semialdehyde <=> (S)-1-Pyrroline-5-carboxylate + H2O (R03314). Non-enzymatic.
4) (S)-1-Pyrroline-5-carboxylate <=> L-Proline. L-Proline + NADP+ <=> (S)-1-Pyrroline-5-carboxylate + NADPH + H+ (R01251, EC 1.5.1.2). Catalysed by pyrroline-5-carboxylate reductase: proC (DV733_12610).

[Propanoyl-CoA metabolism, propanoyl-CoA => succinyl-CoA (module M00741, complete in this genome)]
1) Propanoyl-CoA <=> (S)-Methylmalonyl-CoA. ATP + Propanoyl-CoA + HCO3- <=> ADP + Orthophosphate + (S)-Methylmalonyl-CoA (R01859, EC 6.4.1.3). Catalysed by acetyl-CoA/propionyl-CoA/long-chain acyl-CoA carboxylase, biotin carboxylase, biotin carboxyl carrier protein: DV733_16495; acetyl-CoA/propionyl-CoA carboxylase carboxyl transferase subunit: DV733_16465; acetyl-CoA/propionyl-CoA carboxylase, PccX subunit: DV733_16470.
2) (S)-Methylmalonyl-CoA <=> (R)-Methylmalonyl-CoA. (R)-Methylmalonyl-CoA <=> (S)-Methylmalonyl-CoA (R02765, EC 5.1.99.1). Catalysed by methylmalonyl-CoA/ethylmalonyl-CoA epimerase: mce (DV733_15685).
3) (R)-Methylmalonyl-CoA <=> Succinyl-CoA (R00833, EC 5.4.99.2). Catalysed by methylmalonyl-CoA mutase, N-terminal domain: DV733_02210, DV733_15695; methylmalonyl-CoA mutase, C-terminal domain: DV733_14835.

[UDP-Glc biosynthesis, Glc => UDP-Glc (module M00549, complete in this genome)]
1) alpha-D-Glucose <=> alpha-D-Glucose 6-phosphate. ATP + alpha-D-Glucose <=> ADP + alpha-D-Glucose 6-phosphate (R01786, EC 2.7.1.2). Catalysed by glucokinase: DV733_16300.
2) alpha-D-Glucose 6-phosphate <=> D-Glucose 1-phosphate. D-Glucose 1-phosphate <=> alpha-D-Glucose 6-phosphate (R00959, EC 5.4.2.2). Catalysed by phosphomannomutase / phosphoglucomutase: glmM (DV733_07335).
3) D-Glucose 1-phosphate <=> UDP-glucose. UTP + D-Glucose 1-phosphate <=> Diphosphate + UDP-glucose (R00289, EC 2.7.7.9). Catalysed by UTP--glucose-1-phosphate uridylyltransferase: galU (DV733_11180).

[Pyruvate oxidation, pyruvate => acetyl-CoA (module M00307, complete in this genome)]
1) Pyruvate + Thiamin diphosphate => 2-(alpha-Hydroxyethyl)thiamine diphosphate. Pyruvate + Thiamin diphosphate <=> 2-(alpha-Hydroxyethyl)thiamine diphosphate + CO2 (R00014, EC 1.2.4.1, 2.2.1.6). Catalysed by pyruvate dehydrogenase E1 component subunit alpha: DV733_00835, pdhA (DV733_11605); pyruvate dehydrogenase E1 component subunit beta: DV733_11600; acetolactate synthase I/II/III large subunit: ilvB; acetolactate synthase I/III small subunit: DV733_11740.
2) 2-(alpha-Hydroxyethyl)thiamine diphosphate + Enzyme N6-(lipoyl)lysine <=> [Dihydrolipoyllysine-residue acetyltransferase] S-acetyldihydrolipoyllysine + Thiamin diphosphate (R03270, EC 1.2.4.1). Catalysed by pyruvate dehydrogenase E1 component subunit alpha: DV733_00835, pdhA; pyruvate dehydrogenase E1 component subunit beta: DV733_11600.
3) [Dihydrolipoyllysine-residue acetyltransferase] S-acetyldihydrolipoyllysine => Acetyl-CoA + Enzyme N6-(dihydrolipoyl)lysine. Acetyl-CoA + Enzyme N6-(dihydrolipoyl)lysine <=> CoA + [Dihydrolipoyllysine-residue acetyltransferase] S-acetyldihydrolipoyllysine (R02569, EC 2.3.1.12). Catalysed by pyruvate dehydrogenase E2 component (dihydrolipoyllysine-residue acetyltransferase): DV733_11595.
  Alternative to steps 1-3: Pyruvate <=> Acetyl-CoA. Pyruvate + CoA + NAD+ <=> Acetyl-CoA + CO2 + NADH + H+ (R00209, EC 1.2.1.104). Catalysed by pyruvate dehydrogenase E1 component subunit alpha: DV733_00835, pdhA; pyruvate dehydrogenase E1 component subunit beta: DV733_11600; dihydrolipoyl dehydrogenase: lpdA; pyruvate dehydrogenase E2 component (dihydrolipoyllysine-residue acetyltransferase): DV733_11595. Alternatively: 2 Reduced ferredoxin + Acetyl-CoA + CO2 + 2 H+ <=> 2 Oxidized ferredoxin + Pyruvate + CoA (R01196, EC 1.2.7.1, 1.2.7.11). Catalysed by pyruvate ferredoxin oxidoreductase alpha subunit: DV733_01545, DV733_16630; pyruvate ferredoxin oxidoreductase beta subunit: DV733_01540, DV733_16635; pyruvate ferredoxin oxidoreductase delta subunit: DV733_16625; pyruvate ferredoxin oxidoreductase gamma subunit: DV733_16620; 2-oxoglutarate/2-oxoacid ferredoxin oxidoreductase subunit alpha: DV733_15760; 2-oxoglutarate/2-oxoacid ferredoxin oxidoreductase subunit beta: DV733_15755.
4) Enzyme N6-(dihydrolipoyl)lysine <=> Enzyme N6-(lipoyl)lysine. Reaction R07618 (lpdA), as in step 6 of module M00009.

[Arginine biosynthesis, ornithine => arginine (module M00844, complete in this genome)]
1) Carbamoyl phosphate + L-Ornithine <=> L-Citrulline. Carbamoyl phosphate + L-Ornithine <=> Orthophosphate + L-Citrulline (R01398, EC 2.1.3.3). Catalysed by ornithine carbamoyltransferase: argF (DV733_03370).
2) L-Citrulline + L-Aspartate <=> N-(L-Arginino)succinate. ATP + L-Citrulline + L-Aspartate <=> AMP + Diphosphate + N-(L-Arginino)succinate (R01954, EC 6.3.4.5). Catalysed by argininosuccinate synthase: DV733_03410.
3) N-(L-Arginino)succinate <=> L-Arginine + Fumarate. N-(L-Arginino)succinate <=> Fumarate + L-Arginine (R01086, EC 4.3.2.1). Catalysed by argininosuccinate lyase: argH (DV733_03405).

[Cysteine biosynthesis, serine => cysteine (module M00021, complete in this genome)]
1) L-Serine <=> O-Acetyl-L-serine. L-Serine + Acetyl-CoA <=> O-Acetyl-L-serine + CoA (R00586, EC 2.3.1.30). Catalysed by serine O-acetyltransferase: cysE (DV733_16835).
2) O-Acetyl-L-serine + Hydrogen sulfide <=> L-Cysteine. O-Acetyl-L-serine + Hydrogen sulfide <=> L-Cysteine + Acetate (R00897, EC 2.5.1.47). Catalysed by cysteine synthase: cysK (DV733_12130), DV733_13855.

[UDP-Gal biosynthesis, Gal => UDP-Gal (module M00554, complete in this genome)]
1) alpha-D-Galactose <=> alpha-D-Galactose 1-phosphate. ATP + alpha-D-Galactose <=> ADP + alpha-D-Galactose 1-phosphate (R01092, EC 2.7.1.6). Catalysed by galactokinase: galK (DV733_15475).
2) alpha-D-Galactose 1-phosphate <=> UDP-alpha-D-galactose. UDP-glucose + alpha-D-Galactose 1-phosphate <=> D-Glucose 1-phosphate + UDP-alpha-D-galactose (R00955, EC 2.7.7.12). Catalysed by UDPglucose--hexose-1-phosphate uridylyltransferase: galT (DV733_15470).

[beta-Oxidation (module M00087, partly present)]
1) Palmitoyl-CoA <=> trans-Hexadec-2-enoyl-CoA. Palmitoyl-CoA + FAD <=> trans-Hexadec-2-enoyl-CoA + FADH2 (R01279, EC 1.3.8.7). Catalysed by acyl-CoA dehydrogenase: DV733_02990, DV733_11980.
2) trans-Hexadec-2-enoyl-CoA <=> (S)-3-Hydroxyhexadecanoyl-CoA. Reaction R04738. No gene is listed for this step.
3) (S)-3-Hydroxyhexadecanoyl-CoA <=> 3-Oxopalmitoyl-CoA. Reaction R04737. No gene is listed for this step.
4) 3-Oxopalmitoyl-CoA <=> Tetradecanoyl-CoA + Acetyl-CoA. Tetradecanoyl-CoA + Acetyl-CoA <=> CoA + 3-Oxopalmitoyl-CoA (R03991, EC 2.3.1.16). Catalysed by acetyl-CoA acyltransferase: DV733_00585, DV733_07575.
5) Tetradecanoyl-CoA <=> trans-Tetradec-2-enoyl-CoA. Tetradecanoyl-CoA + FAD <=> trans-Tetradec-2-enoyl-CoA + FADH2 (R03990, EC 1.3.8.7). Catalysed by acyl-CoA dehydrogenase: DV733_02990, DV733_11980.
6) trans-Tetradec-2-enoyl-CoA <=> (S)-3-Hydroxytetradecanoyl-CoA. Reaction R04740. No gene is listed for this step.
7) (S)-3-Hydroxytetradecanoyl-CoA <=> 3-Oxotetradecanoyl-CoA. Reaction R04739. No gene is listed for this step.
8) 3-Oxotetradecanoyl-CoA <=> Lauroyl-CoA + Acetyl-CoA. Lauroyl-CoA + Acetyl-CoA <=> CoA + 3-Oxotetradecanoyl-CoA (R03858, EC 2.3.1.16). Catalysed by acetyl-CoA acyltransferase: DV733_00585, DV733_07575.
9) Lauroyl-CoA <=> 2-trans-Dodecenoyl-CoA. Lauroyl-CoA + FAD <=> 2-trans-Dodecenoyl-CoA + FADH2 (R03857, EC 1.3.8.7). Catalysed by acyl-CoA dehydrogenase: DV733_02990, DV733_11980.
10) 2-trans-Dodecenoyl-CoA <=> (S)-3-Hydroxydodecanoyl-CoA. Reaction R04170. No gene is listed for this step.
11) (S)-3-Hydroxydodecanoyl-CoA <=> 3-Oxododecanoyl-CoA. Reaction R04741. No gene is listed for this step.
12) 3-Oxododecanoyl-CoA <=> Decanoyl-CoA + Acetyl-CoA. Decanoyl-CoA + Acetyl-CoA <=> CoA + 3-Oxododecanoyl-CoA (R04742, EC 2.3.1.16). Catalysed by acetyl-CoA acyltransferase: DV733_00585, DV733_07575.
13) Decanoyl-CoA <=> trans-Dec-2-enoyl-CoA. Decanoyl-CoA + FAD <=> trans-Dec-2-enoyl-CoA + FADH2 (R04754, EC 1.3.8.7). Catalysed by acyl-CoA dehydrogenase: DV733_02990, DV733_11980.
14) trans-Dec-2-enoyl-CoA <=> (S)-Hydroxydecanoyl-CoA. Reaction R04744. No gene is listed for this step.
15) (S)-Hydroxydecanoyl-CoA <=> 3-Oxodecanoyl-CoA. Reaction R04743. No gene is listed for this step.
16) 3-Oxodecanoyl-CoA <=> Octanoyl-CoA + Acetyl-CoA. Octanoyl-CoA + Acetyl-CoA <=> CoA + 3-Oxodecanoyl-CoA (R03778, EC 2.3.1.16). Catalysed by acetyl-CoA acyltransferase: DV733_00585, DV733_07575.
17) Octanoyl-CoA <=> trans-Oct-2-enoyl-CoA. Octanoyl-CoA + FAD <=> trans-Oct-2-enoyl-CoA + FADH2 (R03777, EC 1.3.8.7). Catalysed by acyl-CoA dehydrogenase: DV733_02990, DV733_11980.
18) trans-Oct-2-enoyl-CoA <=> (S)-3-Hydroxyoctanoyl-CoA. Reaction R04746. No gene is listed for this step.
19) (S)-3-Hydroxyoctanoyl-CoA <=> 3-Oxooctanoyl-CoA. Reaction R04745. No gene is listed for this step.
20) 3-Oxooctanoyl-CoA <=> Hexanoyl-CoA + Acetyl-CoA. Hexanoyl-CoA + Acetyl-CoA <=> CoA + 3-Oxooctanoyl-CoA (R04747, EC 2.3.1.16). Catalysed by acetyl-CoA acyltransferase: DV733_00585, DV733_07575.
21) Hexanoyl-CoA <=> trans-Hex-2-enoyl-CoA. Hexanoyl-CoA + FAD <=> trans-Hex-2-enoyl-CoA + FADH2 (R04751, EC 1.3.8.7). Catalysed by acyl-CoA dehydrogenase: DV733_02990, DV733_11980.
22) trans-Hex-2-enoyl-CoA <=> (S)-Hydroxyhexanoyl-CoA. Reaction R04749. No gene is listed for this step.
23) (S)-Hydroxyhexanoyl-CoA <=> 3-Oxohexanoyl-CoA. Reaction R04748. No gene is listed for this step.
24) 3-Oxohexanoyl-CoA <=> Butanoyl-CoA + Acetyl-CoA. Acetyl-CoA + Butanoyl-CoA <=> CoA + 3-Oxohexanoyl-CoA (R01177, EC 2.3.1.16, 2.3.1.9). Catalysed by acetyl-CoA C-acetyltransferase: DV733_01410, DV733_16910; acetyl-CoA acyltransferase: DV733_00585, DV733_07575.
25) Butanoyl-CoA <=> Crotonoyl-CoA. Butanoyl-CoA + FAD <=> FADH2 + Crotonoyl-CoA (R01175, EC 1.3.8.7). Catalysed by acyl-CoA dehydrogenase: DV733_02990, DV733_11980.
26) Crotonoyl-CoA <=> (S)-3-Hydroxybutanoyl-CoA. (S)-3-Hydroxybutanoyl-CoA <=> Crotonoyl-CoA + H2O (R03026, EC 4.2.1.17). Catalysed by enoyl-CoA hydratase / 3-hydroxyacyl-CoA dehydrogenase: DV733_02985.
27) (S)-3-Hydroxybutanoyl-CoA <=> Acetoacetyl-CoA. (S)-3-Hydroxybutanoyl-CoA + NAD+ <=> Acetoacetyl-CoA + NADH + H+ (R01975, EC 1.1.1.35). Catalysed by enoyl-CoA hydratase / 3-hydroxyacyl-CoA dehydrogenase: DV733_02985.
28) Acetoacetyl-CoA <=> Acetyl-CoA. Reaction R00238 (DV733_01410, DV733_16910, DV733_00585, DV733_07575), as in step 1 of module M00849.

[Glycolysis (Embden-Meyerhof pathway), glucose => pyruvate (module M00001, partly present)]
1) alpha-D-Glucose <=> alpha-D-Glucose 6-phosphate. Reaction R01786 (DV733_16300), as in step 1 of module M00549. Alternatively: alpha-D-Glucose + ADP <=> alpha-D-Glucose 6-phosphate + AMP (R09085, EC 2.7.1.147). Catalysed by ADP-dependent phosphofructokinase/glucokinase: DV733_07550.
2) alpha-D-Glucose 6-phosphate <=> D-Fructose 6-phosphate (R13199, EC 5.3.1.9). Catalysed by glucose-6-phosphate isomerase: DV733_07145.
3) D-Fructose 6-phosphate <=> D-Fructose 1,6-bisphosphate. ADP + D-Fructose 6-phosphate <=> AMP + D-Fructose 1,6-bisphosphate (R05805, EC 2.7.1.146). Catalysed by ADP-dependent phosphofructokinase/glucokinase: DV733_07550.
4) D-Fructose 1,6-bisphosphate <=> Glycerone phosphate + D-Glyceraldehyde 3-phosphate (R01068, EC 4.1.2.13). Catalysed by fructose-bisphosphate aldolase, class II: DV733_16775; fructose-bisphosphate aldolase / 2-amino-3,7-dideoxy-D-threo-hept-6-ulosonate synthase: DV733_05035.
5) Glycerone phosphate <=> D-Glyceraldehyde 3-phosphate. D-Glyceraldehyde 3-phosphate <=> Glycerone phosphate (R01015, EC 5.3.1.1). Catalysed by triosephosphate isomerase (TIM): tpiA (DV733_00605).
6) D-Glyceraldehyde 3-phosphate <=> 3-Phospho-D-glyceroyl phosphate. Reaction R01061 (gap), as in step 4 of module M00308.
7) 3-Phospho-D-glyceroyl phosphate <=> 3-Phospho-D-glycerate. Reaction R01512 (pgk), as in step 5 of module M00308.
8) 3-Phospho-D-glycerate <=> 2-Phospho-D-glycerate. 2-Phospho-D-glycerate <=> 3-Phospho-D-glycerate (R01518, EC 5.4.2.12). Catalysed by 2,3-bisphosphoglycerate-independent phosphoglycerate mutase: DV733_03315.
9) 2-Phospho-D-glycerate <=> Phosphoenolpyruvate. 2-Phospho-D-glycerate <=> Phosphoenolpyruvate + H2O (R00658, EC 4.2.1.11). Catalysed by enolase 1/2/3: DV733_12580.
10) Phosphoenolpyruvate <=> Pyruvate. Reaction R00200. No gene is listed for this step.

[Heme biosynthesis, plants and bacteria, glutamate => heme (module M00121, partly present)]
1) L-Glutamate <=> L-Glutamyl-tRNA(Glu). tRNA(Glu) + L-Glutamate + ATP <=> L-Glutamyl-tRNA(Glu) + Diphosphate + AMP (R05578, EC 6.1.1.17). Catalysed by glutamyl-tRNA synthetase: DV733_15745.
2) L-Glutamyl-tRNA(Glu) <=> (S)-4-Amino-5-oxopentanoate. L-Glutamyl-tRNA(Glu) + NADPH + H+ <=> (S)-4-Amino-5-oxopentanoate + tRNA(Glu) + NADP+ (R04109, EC 1.2.1.70). Catalysed by glutamyl-tRNA reductase: DV733_13435.
3) (S)-4-Amino-5-oxopentanoate <=> 5-Aminolevulinate. 5-Aminolevulinate <=> (S)-4-Amino-5-oxopentanoate (R02272, EC 5.4.3.8). Catalysed by glutamate-1-semialdehyde 2,1-aminomutase: DV733_06275.
4) 5-Aminolevulinate <=> Porphobilinogen. 2 5-Aminolevulinate <=> Porphobilinogen + 2 H2O (R00036, EC 4.2.1.24). Catalysed by porphobilinogen synthase: DV733_07215.
5) Porphobilinogen <=> Hydroxymethylbilane. 4 Porphobilinogen + H2O <=> Hydroxymethylbilane + 4 Ammonia (R00084, EC 2.5.1.61). Catalysed by hydroxymethylbilane synthase: DV733_03095.
6) Hydroxymethylbilane <=> Uroporphyrinogen III. Hydroxymethylbilane <=> Uroporphyrinogen III + H2O (R03165, EC 4.2.1.75). Catalysed by uroporphyrinogen-III synthase: DV733_03085.
7) Uroporphyrinogen III <=> Coproporphyrinogen III. Uroporphyrinogen III <=> Coproporphyrinogen III + 4 CO2 (R03197, EC 4.1.1.37). Catalysed by uroporphyrinogen decarboxylase: hemE (DV733_13475).
8) Coproporphyrinogen III <=> Protoporphyrinogen IX. Reaction R03220 or R06895. No gene is listed for this step.
9) Protoporphyrinogen IX <=> Protoporphyrin. Protoporphyrinogen IX + 3 Oxygen <=> Protoporphyrin + 3 Hydrogen peroxide (R03222, EC 1.3.3.4). Catalysed by protoporphyrinogen/coproporphyrinogen III oxidase: hemG (DV733_03075). Alternatively: Protoporphyrinogen IX + 3 Quinone <=> Protoporphyrin + 3 Hydroquinone (R09489, EC 1.3.5.3). Catalysed by menaquinone-dependent protoporphyrinogen oxidase: DV733_10105.
10) Protoporphyrin <=> Heme. Protoporphyrin + Fe2+ <=> Heme + 2 H+ (R00310, EC 4.98.1.1). Catalysed by protoporphyrin/coproporphyrin ferrochelatase: hemH (DV733_01000).

[Lysine biosynthesis, succinyl-DAP pathway, aspartate => lysine (module M00016, partly present)]
1) L-Aspartate <=> 4-Phospho-L-aspartate. Reaction R00480 (DV733_06980), as in step 1 of module M00018.
2) 4-Phospho-L-aspartate <=> L-Aspartate 4-semialdehyde. Reaction R02291 (asd), as in step 2 of module M00018.
3) L-Aspartate 4-semialdehyde <=> (2S,4S)-4-Hydroxy-2,3,4,5-tetrahydrodipicolinate. L-Aspartate 4-semialdehyde + Pyruvate <=> (2S,4S)-4-Hydroxy-2,3,4,5-tetrahydrodipicolinate + H2O (R10147, EC 4.3.3.7). Catalysed by 4-hydroxy-tetrahydrodipicolinate synthase: DV733_02025.
4) (2S,4S)-4-Hydroxy-2,3,4,5-tetrahydrodipicolinate <=> 2,3,4,5-Tetrahydrodipicolinate. 2,3,4,5-Tetrahydrodipicolinate + NAD+ + H2O <=> (2S,4S)-4-Hydroxy-2,3,4,5-tetrahydrodipicolinate + NADH + H+ (R04198, EC 1.17.1.8). Catalysed by 4-hydroxy-tetrahydrodipicolinate reductase: dapB (DV733_02020). Alternatively: 2,3,4,5-Tetrahydrodipicolinate + NADP+ + H2O <=> (2S,4S)-4-Hydroxy-2,3,4,5-tetrahydrodipicolinate + NADPH + H+ (R04199, EC 1.17.1.8). Catalysed by 4-hydroxy-tetrahydrodipicolinate reductase: dapB.
5) 2,3,4,5-Tetrahydrodipicolinate <=> N-Succinyl-2-L-amino-6-oxoheptanedioate. Succinyl-CoA + 2,3,4,5-Tetrahydrodipicolinate + H2O <=> CoA + N-Succinyl-2-L-amino-6-oxoheptanedioate (R04365, EC 2.3.1.117). Catalysed by 2,3,4,5-tetrahydropyridine-2,6-dicarboxylate N-succinyltransferase: DV733_02015.
6) N-Succinyl-2-L-amino-6-oxoheptanedioate <=> N-Succinyl-LL-2,6-diaminoheptanedioate. Reaction R04475. No gene is listed for this step.
7) N-Succinyl-LL-2,6-diaminoheptanedioate <=> LL-2,6-Diaminoheptanedioate. N-Succinyl-LL-2,6-diaminoheptanedioate + H2O <=> Succinate + LL-2,6-Diaminoheptanedioate (R02734, EC 3.5.1.18). Catalysed by succinyl-diaminopimelate desuccinylase: DV733_01995.
8) LL-2,6-Diaminoheptanedioate <=> meso-2,6-Diaminoheptanedioate (R02735, EC 5.1.1.7). Catalysed by diaminopimelate epimerase: dapF (DV733_02000).
9) meso-2,6-Diaminoheptanedioate <=> L-Lysine. meso-2,6-Diaminoheptanedioate <=> L-Lysine + CO2 (R00451, EC 4.1.1.20). Catalysed by diaminopimelate decarboxylase: lysA (DV733_02005).

[Heme biosynthesis, bacteria, glutamyl-tRNA => coproporphyrin III => heme (module M00926, partly present)]
1) L-Glutamyl-tRNA(Glu) <=> (S)-4-Amino-5-oxopentanoate. Reaction R04109 (DV733_13435), as in step 2 of module M00121.
2) (S)-4-Amino-5-oxopentanoate <=> 5-Aminolevulinate. Reaction R02272 (DV733_06275), as in step 3 of module M00121.
3) 5-Aminolevulinate <=> Porphobilinogen. Reaction R00036 (DV733_07215), as in step 4 of module M00121.
4) Porphobilinogen <=> Hydroxymethylbilane. Reaction R00084 (DV733_03095), as in step 5 of module M00121.
5) Hydroxymethylbilane <=> Uroporphyrinogen III. Reaction R03165 (DV733_03085), as in step 6 of module M00121.
6) Uroporphyrinogen III <=> Coproporphyrinogen III. Reaction R03197 (hemE), as in step 7 of module M00121.
7) Coproporphyrinogen III <=> Coproporphyrin III. Coproporphyrinogen III + 3 Oxygen <=> Coproporphyrin III + 3 Hydrogen peroxide (R04178, EC 1.3.3.15). Catalysed by protoporphyrinogen/coproporphyrinogen III oxidase: hemG.
8) Coproporphyrin III <=> Fe-coproporphyrin III. Fe-coproporphyrin III + 2 H+ <=> Coproporphyrin III + Fe2+ (R11329, EC 4.99.1.9). Catalysed by protoporphyrin/coproporphyrin ferrochelatase: hemH.
9) Fe-coproporphyrin III <=> Heme. Fe-coproporphyrin III + 2 Hydrogen peroxide <=> Heme + 2 CO2 + 4 H2O (R11522, EC 1.3.98.5). Catalysed by hydrogen peroxide-dependent heme synthase: DV733_01920.

[Reductive pentose phosphate cycle (Calvin cycle) (module M00165, partly present)]
1) CO2 + D-Ribulose 1,5-bisphosphate <=> 3-Phospho-D-glycerate. D-Ribulose 1,5-bisphosphate + CO2 + H2O <=> 2 3-Phospho-D-glycerate (R00024, EC 4.1.1.39). Catalysed by ribulose-bisphosphate carboxylase large chain: rbcL.
2) 3-Phospho-D-glycerate <=> 3-Phospho-D-glyceroyl phosphate. Reaction R01512 (pgk), as in step 5 of module M00308.
3) 3-Phospho-D-glyceroyl phosphate <=> D-Glyceraldehyde 3-phosphate. Reaction R01061 (gap), as in step 4 of module M00308.
4) D-Glyceraldehyde 3-phosphate <=> Glycerone phosphate. Reaction R01015 (tpiA), as in step 5 of module M00001.
5) D-Glyceraldehyde 3-phosphate + Glycerone phosphate <=> D-Fructose 1,6-bisphosphate. Reaction R01068 (DV733_16775, DV733_05035), as in step 4 of module M00001.
6) D-Fructose 1,6-bisphosphate <=> D-Fructose 6-phosphate. D-Fructose 1,6-bisphosphate + H2O <=> D-Fructose 6-phosphate + Orthophosphate (R00762, EC 3.1.3.11). Catalysed by fructose-1,6-bisphosphatase I: DV733_11480, DV733_14145.
7) D-Fructose 6-phosphate + D-Glyceraldehyde 3-phosphate <=> D-Erythrose 4-phosphate + D-Xylulose 5-phosphate. Reaction R01067. No gene is listed for this step.
8) D-Erythrose 4-phosphate + Glycerone phosphate <=> Sedoheptulose 1,7-bisphosphate. Sedoheptulose 1,7-bisphosphate <=> Glycerone phosphate + D-Erythrose 4-phosphate (R01829, EC 4.1.2.13). Catalysed by fructose-bisphosphate aldolase, class II: DV733_16775.
9) From the product of step 7: D-Erythrose 4-phosphate + D-Fructose 6-phosphate <=> Sedoheptulose 7-phosphate + D-Glyceraldehyde 3-phosphate. Reaction R08575. No gene is listed for this step.
10) From the product of step 8: Sedoheptulose 1,7-bisphosphate <=> Sedoheptulose 7-phosphate. Reaction R01845. No gene is listed for this step.
11) Sedoheptulose 7-phosphate + D-Glyceraldehyde 3-phosphate <=> D-Ribose 5-phosphate + D-Xylulose 5-phosphate. Reaction R01641. No gene is listed for this step.
12) D-Ribose 5-phosphate <=> D-Ribulose 5-phosphate (R01056, EC 5.3.1.6). Catalysed by ribose 5-phosphate isomerase A: DV733_09675.
13) From the product of step 11: D-Xylulose 5-phosphate <=> D-Ribulose 5-phosphate. Reaction R01529. No gene is listed for this step.
14) D-Ribulose 5-phosphate <=> D-Ribulose 1,5-bisphosphate. Reaction R01523. No gene is listed for this step.

[Methionine biosynthesis, aspartate => homoserine => methionine (module M00017, partly present)]
1) L-Aspartate <=> 4-Phospho-L-aspartate. Reaction R00480 (DV733_06980), as in step 1 of module M00018.
2) 4-Phospho-L-aspartate <=> L-Aspartate 4-semialdehyde. Reaction R02291 (asd), as in step 2 of module M00018.
3) L-Aspartate 4-semialdehyde <=> L-Homoserine. Reaction R01773 (DV733_04035), as in step 3 of module M00018. Alternatively: Reaction R01775 (DV733_04035), as in step 3 of module M00018.
